menaquinol-10 biosynthesis in an organism or community that the file does not name
Subsystem of BY (cumbof/muODE), a genome-scale metabolic model of an organism or community that the file does not name. It holds 3 reactions and 1 gene.

1. rxn04674 (rxn04674_c0), EC 2.1.1.163
   S-Adenosyl-L-methionine + Demethylphylloquinone -> H+ + S-Adenosyl-homocysteine + Vitamin K1  (cytosol)
   Genes: CM170637_1_2340

2. S-adenosylmethione:2-demthylmenaquinole methyltransferase (menaquinone 8) (rxn08130_c0), EC 2.1.1.163
   S-Adenosyl-L-methionine + 2-Demethylmenaquinol 8 -> H+ + S-Adenosyl-homocysteine + Menaquinol 8  (cytosol)
   Genes: CM170637_1_2340

3. RXN-9220 (rxn25456_c0), EC 2.1.1.163
   S-Adenosyl-L-methionine + 2-[(2E,6E,10E,14E,18E)-3,7,11,15,19,23-hexamethyltetracosa-2,6,10,14,18,22-hexaen-1-yl]naphthalene-1,4-diol -> H+ + S-Adenosyl-homocysteine + Menaquinol6  (cytosol)
   Genes: CM170637_1_2340